Path2Models BMID000000140366: Aminobenzoate degradation
Organism: Shewanella amazonensis (strain ATCC BAA-1098 / SB2B)
4 reactions and 10 genes.
The model assigns no subsystems; reactions are grouped by the KEGG pathway of their KEGG reaction, so a group may be only a fragment of its pathway. Arrows are two-way because the pipeline did not curate directions.

- H2O + crotonoyl-CoA(4-) ⇌ (S)-3-hydroxybutanoyl-CoA(4-) in the intracellular. (S)-3-Hydroxybutanoyl-CoA hydro-lyase (EC 4.2.1.-, 4.2.1.116, 4.2.1.17, 4.2.1.55), encoded by Sama_0032 or Sama_2167 or MetaCyc_GH0T_1408_MONOMER or MetaCyc_GH0T_1427_MONOMER or MetaCyc_GH0T_3172_MONOMER. KEGG R03026.
- H2O + 4-nitrophenyl phosphate ⇌ H(+) + 4-nitrophenolate + phosphate in the intracellular. 4-Nitrophenyl phosphate phosphohydrolase (EC 3.1.3.1, 3.1.3.2, 3.1.3.41), encoded by Sama_0502 or Sama_0573 or Sama_2924. KEGG R03024.
- H2O + Benzoyl phosphate ⇌ 2 H(+) + benzoate + phosphate in the intracellular. Benzoyl phosphate phosphohydrolase (EC 3.6.1.7), encoded by Sama_1328. KEGG R01421.
- H2O + benzamide ⇌ NH4(+) + benzoate in the intracellular. Acylamide aminohydrolase (EC 3.5.1.13, 3.5.1.4, 3.5.5.1), encoded by Sama_2522. KEGG R05590.

Genes: Sama_0032, Sama_2167, MetaCyc_GH0T_1408_MONOMER, MetaCyc_GH0T_1427_MONOMER, MetaCyc_GH0T_3172_MONOMER, Sama_0502, Sama_0573, Sama_2924, Sama_1328, Sama_2522